One subsystem of SRR9219960.asm1 (Gibbons-Lab/2021_microbiome_course_data), a genome-scale metabolic model of an organism or community that the file does not name: 76 reactions and 2 genes.
The model file names no subsystems; reactions are grouped by the subsystem or pathway that their identifiers have in BiGG, VMH, KEGG or MetaCyc, so a group may be only a fragment of its pathway.

- (R)-Propane-1,2-diol [extracellular space] <=> (R)-Propane-1,2-diol [periplasm]. (R)-Propane-1,2-diol transport via diffusion (extracellular to periplasm), no gene assigned.
- N-Acetyl-D-glucosamine [extracellular space] <=> N-Acetyl-D-glucosamine [periplasm]. N-Acetyl-D-glucosamine transport via diffusion (extracellular to periplasm), no gene assigned.
- N-Acetyl-D-mannosamine [extracellular space] <=> N-Acetyl-D-mannosamine [periplasm]. N-acetyl-D-mannosamine transport via diffusion (extracellular to periplasm), no gene assigned.
- N-Acetylmuramate [extracellular space] => N-Acetylmuramate [periplasm]. N-acetylmuramate transport via diffusion (extracellular to periplasm), no gene assigned.
- Adenine [extracellular space] <=> Adenine [periplasm]. Adenine transport via diffusion (extracellular to periplasm), no gene assigned.
- D-Alanyl-D-alanine [extracellular space] <=> D-Alanyl-D-alanine [periplasm]. D-alanyl-D-alanine (DalaDala) transport via diffusion (extracellular to periplasm), no gene assigned.
- L-Alanine [extracellular space] <=> L-Alanine [periplasm]. L-alanine transport via diffusion (extracellular to periplasm), no gene assigned.
- N-Acetyl-D-glucosamine(anhydrous)N-Acetylmuramic acid [extracellular space] <=> N-Acetyl-D-glucosamine(anhydrous)N-Acetylmuramic acid [periplasm]. GlcNAc-anhMurNAc transport via diffusion (extracellular to periplasm), no gene assigned.
- Arbutin [extracellular space] => Arbutin [periplasm]. Arbutin transport via diffusion (extracellular to periplasm), no gene assigned.
- L-Arginine [extracellular space] <=> L-Arginine [periplasm]. L-arginine transport via diffusion (extracellular to periplasm), no gene assigned.
- L-Asparagine [extracellular space] <=> L-Asparagine [periplasm]. L-asparagine transport via diffusion (extracellular to periplasm), no gene assigned.
- Beta-Alanine [extracellular space] <=> Beta-Alanine [periplasm]. Beta-alanine transport via diffusion (extracellular to periplasm), no gene assigned.
- Butyrate (n-C4:0) [extracellular space] <=> Butyrate (n-C4:0) [periplasm]. Butyrate transport via diffusion (extracellular to periplasm), no gene assigned.
- Calcium [extracellular space] <=> Calcium [periplasm]. Calcium (Ca+2) transport via diffusion (extracellular to periplasm) (EC 3.6.3.8), no gene assigned.
- Cadmium [extracellular space] <=> Cadmium [periplasm]. Cadmium (Cd+2) transport via diffusion (extracellular to periplasm), no gene assigned.
- N,N'-diacetylchitobiose [extracellular space] <=> N,N'-diacetylchitobiose [periplasm]. Chitobiose transport via diffusion (extracellular to periplasm), no gene assigned.
- Citrate [extracellular space] <=> Citrate [periplasm]. Citrate transport via diffusion (extracellular to periplasm), no gene assigned.
- Chloramphenicol [extracellular space] <=> Chloramphenicol [periplasm]. Chloramphenicol transport via diffusion (extracellular to periplasm), no gene assigned.
- CO2 [extracellular space] <=> CO2 [periplasm]. CO2 transport via diffusion (extracellular to periplasm), spontaneous (no gene).
- L-Carnitine [extracellular space] <=> L-Carnitine [periplasm]. L-carnitine transport via diffusion (extracellular to periplasm), no gene assigned.
- Cu+ [extracellular space] <=> Cu+ [periplasm]. Copper (Cu+1) transport via diffusion (extracellular to periplasm), no gene assigned.
- Cytidine [extracellular space] <=> Cytidine [periplasm]. Cytidine transport via diffusion (extracellular to periplasm), no gene assigned.
- D-Serine [extracellular space] <=> D-Serine [periplasm]. D-serine transport via diffusion (extracellular to periplasm), no gene assigned.
- Ethanolamine [extracellular space] <=> Ethanolamine [periplasm]. Ethanolamine transport via diffusion (extracellular), no gene assigned.
- Fe2+ [extracellular space] <=> Fe2+ [periplasm]. Iron (II) transport via diffusion (extracellular to periplasm), encoded by k141_112_73.
- D-Fructose [extracellular space] <=> D-Fructose [periplasm]. D-fructose transport via diffusion (extracellular to periplasm), no gene assigned.
- Sn-Glycero-3-phosphocholine [extracellular space] <=> Sn-Glycero-3-phosphocholine [periplasm]. Glycero-3-phosphocholine transport via diffusion (extracellular to periplasm), no gene assigned.
- Sn-Glycero-3-phosphoethanolamine [extracellular space] <=> Sn-Glycero-3-phosphoethanolamine [periplasm]. Glycero-3-phosphoethanolamine transport via diffusion (extracellular to periplasm), no gene assigned.
- Sn-Glycero-3-phospho-1-inositol [extracellular space] <=> Sn-Glycero-3-phospho-1-inositol [periplasm]. Glycero-3-phospho-1-inositol transport via diffusion (extracellular to periplasm), no gene assigned.
- Glycerophosphoserine [extracellular space] <=> Glycerophosphoserine [periplasm]. Glycerophosphserine transport via diffusion (extracellular to periplasm), no gene assigned.
- D-Galactonate [extracellular space] <=> D-Galactonate [periplasm]. D-galactonate transport via diffusion (extracellular to periplasm), no gene assigned.
- D-Galactarate [extracellular space] <=> D-Galactarate [periplasm]. D-galactarte transport via diffusion (extracellular to periplasm), no gene assigned.
- D-Glucosamine [extracellular space] <=> D-Glucosamine [periplasm]. D-glucosamine transport via diffusion (extracellular to periplasm), no gene assigned.
- D-Glucarate [extracellular space] <=> D-Glucarate [periplasm]. D-glucarate transport via diffusion (extracellular to periplasm), no gene assigned.
- D-Glucuronate [extracellular space] <=> D-Glucuronate [periplasm]. D-glucuronat transport via diffusion (extracellular to periplasm), no gene assigned.
- L-Glutamine [extracellular space] <=> L-Glutamine [periplasm]. L-glutamine transport via diffusion (extracellular to periplasm), no gene assigned.
- L-Glutamate [extracellular space] <=> L-Glutamate [periplasm]. L-glutamate transport via diffusion (extracellular to periplasm), no gene assigned.
- Glycine betaine [extracellular space] <=> Glycine betaine [periplasm]. Glycine betaine transport via diffusion (extracellular to periplasm), no gene assigned.
- Glycerol 2-phosphate [extracellular space] <=> Glycerol 2-phosphate [periplasm]. Glycerol-2-phosphate transport via diffusion (extracellular to periplasm), no gene assigned.
- (R)-Glycerate [extracellular space] <=> (R)-Glycerate [periplasm]. D-glycerate transport via diffusion (extracellular to periplasm), no gene assigned.
- H2O [extracellular space] <=> H2O [periplasm]. H2O transport via diffusion (extracellular to periplasm), spontaneous (no gene).
- L-Histidine [extracellular space] <=> L-Histidine [periplasm]. L-histidine transport via diffusion (extracellular to periplasm), no gene assigned.
- Isocitrate [extracellular space] <=> Isocitrate [periplasm]. Citrate transport via diffusion extracellular to periplasm, no gene assigned.
- L-alanine-L-glutamate [extracellular space] <=> L-alanine-L-glutamate [periplasm]. L-alanyl-L-glutamate transport via diffusion (extracellular to periplasm), no gene assigned.
- L-Lysine [extracellular space] <=> L-Lysine [periplasm]. L-lysine transport via diffusion (extracellular to periplasm), no gene assigned.
- 2(alpha-D-Mannosyl)-D-glycerate [extracellular space] <=> 2(alpha-D-Mannosyl)-D-glycerate [periplasm]. 2-O-alpha-mannosyl-D-glycerate transport via diffusion (extracellular to periplasm), no gene assigned.
- D-Mannose [extracellular space] <=> D-Mannose [periplasm]. D-mannose transport via diffusion (extracellular to periplasm), no gene assigned.
- Magnesium [extracellular space] <=> Magnesium [periplasm]. Magnesium (Mg+2) transport via diffusion (extracellular to periplasm), no gene assigned.
- Nitrous oxide [extracellular space] <=> Nitrous oxide [periplasm]. Nitrious oxide transport via diffusion (extracellular to periplasm), no gene assigned.
- Ammonium [extracellular space] <=> Ammonium [periplasm]. Ammonia transport via diffusion (extracellular to periplasm), spontaneous (no gene).
- Nickel [extracellular space] <=> Nickel [periplasm]. Nickel transport via diffusion (extracellular to periplasm), no gene assigned.
- Nitrate [extracellular space] <=> Nitrate [periplasm]. Nitrate transport via diffusion (extracellular to periplasm), no gene assigned.
- O2 [extracellular space] <=> O2 [periplasm]. Oxygen transport via diffusion (extracellular to periplasm), spontaneous (no gene).
- Phenylacetaldehyde [extracellular space] <=> Phenylacetaldehyde [periplasm]. Phenethylacetaldehyde transport via diffusion (extracellular to periplasm), no gene assigned.
- Phenethylamine [extracellular space] <=> Phenethylamine [periplasm]. Phenethylamine transport via diffusion (extracellular to periplasm), no gene assigned.
- L-Phenylalanine [extracellular space] <=> L-Phenylalanine [periplasm]. L-phenylalanine transport via diffusion (extracellular to periplasm), no gene assigned.
- L-Proline [extracellular space] <=> L-Proline [periplasm]. L-proline transport via diffusion (extracellular to periplasm), no gene assigned.
- Putrescine [extracellular space] <=> Putrescine [periplasm]. Putrescine transport via diffusion (extracellular to periplasm), no gene assigned.
- D-Ribose [extracellular space] <=> D-Ribose [periplasm]. Ribose transport via diffusion (extracellular to periplasm), no gene assigned.
- Selenate [extracellular space] <=> Selenate [periplasm]. Selenate transport via diffusion (extracellular to periplasm), no gene assigned.
- L-Serine [extracellular space] <=> L-Serine [periplasm]. L-serine transport via diffusion (extracellular to periplasm), no gene assigned.
- Selenite [extracellular space] <=> Selenite [periplasm]. Selenite transport via diffusion (extracellular to periplasm), no gene assigned.
- Sulfite [extracellular space] <=> Sulfite [periplasm]. Sulfite transport via diffusion (extracellular to periplasm), no gene assigned.
- Sulfate [extracellular space] <=> Sulfate [periplasm]. Sulfate transport via diffusion (extracellular to periplasm), encoded by k141_123_17.
- Spermidine [extracellular space] <=> Spermidine [periplasm]. Spermidine transport via diffusion (extracellular to periplasm), no gene assigned.
- Sucrose [extracellular space] <=> Sucrose [periplasm]. Sucrose transport transport via diffusion (extracellular to periplasm), no gene assigned.
- Thymidine [extracellular space] <=> Thymidine [periplasm]. Thymidine transport via diffusion (extracellular to periplasm), no gene assigned.
- L-Threonine [extracellular space] <=> L-Threonine [periplasm]. L-threonine transport via diffusion (extracellular to periplasm), no gene assigned.
- Trehalose [extracellular space] <=> Trehalose [periplasm]. Trehalose transport via diffusion (extracellular to periplasm), no gene assigned.
- L-Tryptophan [extracellular space] <=> L-Tryptophan [periplasm]. L-tryptophan transport via diffusion (extracellular to periplasm), no gene assigned.
- Thiosulfate [extracellular space] <=> Thiosulfate [periplasm]. Thiosulfate transport via diffusion (extracellular to periplasm), no gene assigned.
- Tetracycline [extracellular space] <=> Tetracycline [periplasm]. Tetracycline transport via diffusion (extracellular to periplasm), no gene assigned.
- L-Tyrosine [extracellular space] <=> L-Tyrosine [periplasm]. L-tyrosine transport via diffusion (extracellular to periplasm), no gene assigned.
- Urate [extracellular space] <=> Urate [periplasm]. Uric acid transport, no gene assigned.
- Uracil [extracellular space] <=> Uracil [periplasm]. Uracil transport via diffusion (extracellular to periplasm), no gene assigned.
- D-Xylose [extracellular space] <=> D-Xylose [periplasm]. D-xylose transport via diffusion (extracellular to periplasm), no gene assigned.

Genes: k141_112_73, k141_123_17

Subsystem: Transport, Outer Membrane Porin